Fatty Acid Metabolism in Tannerella forsythia 92A2
Subsystem of EMBL GEMs Tannerella forsythia 92A2, a genome-scale metabolic model of Tannerella forsythia 92A2. It holds 3 reactions.
The model file names no subsystems; reactions are grouped by the subsystem or pathway that their identifiers have in BiGG, VMH, KEGG or MetaCyc, so a group may be only a fragment of its pathway.

reaction | equation | compartment | EC | gene rule | PMID
Palmitoyl CoA desaturase  n C160CoA   n C161CoA | H+ + NADPH + O2 + Palmitoyl-CoA (n-C16:0CoA) => 2 H2O + Hexadecenoyl-CoA (n-C16:1CoA) + NADP+ | cytosol | 1.14.19.1 | - | -
Fatty acid oxidation (octadecanoate) | ATP + 9 CoA + 8 FAD + 8 H2O + 8 NAD+ + Octadecanoate (n-C18:0) => 9 Acetyl-CoA + AMP + 8 FADH2 + 8 H+ + 8 NADH + Diphosphate | cytosol | - | - | -
FAS200 | 3 H+ + Malonyl-CoA + 2 NADPH + Octadecanoate (n-C18:0) => CO2 + CoA + H2O + 2 NADP+ + Arachidic acid | cytosol | - | - | -